D-Arginine and D-ornithine metabolism in an organism or community that the file does not name
Subsystem of P1_B4 (Mvgnu/glyclact), a genome-scale metabolic model of an organism or community that the file does not name. It holds 4 reactions and 1 gene.
The model file names no subsystems; reactions are grouped by the subsystem or pathway that their identifiers have in BiGG, VMH, KEGG or MetaCyc, so a group may be only a fragment of its pathway.

- Ornithine → D-Ornithine in the cytosol. ORNR, encoded by PKLBCIOL_04858.
- D-Ornithine → (2R,4S)-2,4-diaminopentanoate + H+ in the cytosol. O45AM, no gene assigned.
- (2R,4S)-2,4-diaminopentanoate + H2O + NAD+ → 2-amino-4-oxopentanoate + NADH + Ammonium in the cytosol. DOP2, no gene assigned.
- 2-amino-4-oxopentanoate + CoA → Acetyl-CoA + D-Alanine in the cytosol. A24T, no gene assigned.